Folate Metabolism in an organism or community that the file does not name
Subsystem of GCF_001424045 (apachecolab/GEM-Generation-Pipeline), a genome-scale metabolic model of an organism or community that the file does not name. It holds 15 reactions and 18 genes.
The model file names no subsystems; reactions are grouped by the subsystem or pathway that their identifiers have in BiGG, VMH, KEGG or MetaCyc, so a group may be only a fragment of its pathway.

1. Alkaline phosphatase  Dihydroneopterin (AKP1), EC 3.1.3.1
   2-Amino-4-hydroxy-6-(erythro-1,2,3-trihydroxypropyl)dihydropteridine triphosphate + 3 H2O → Dihydroneopterin + 2 H+ + 3 Phosphate  (cytosol)
   Genes: WP_062596925.1
   KEGG R04620; MetaNetX MNXR139295

2. Folate reductase (FOLR2), EC 1.5.1.3
   Folate + NADPH + H+ → 7,8-Dihydrofolate + NADP+  (cytosol)
   Genes: WP_062592529.1
   Rhea 31103, 31104; KEGG R02236; MetaNetX MNXR97400

3. Glycolaldehyde dehydrogenase (GCALDD), EC 1.2.1.21
   Glycolaldehyde + H2O + NAD+ → Glycolate + 2 H+ + NADH  (cytosol)
   Genes: WP_062591749.1 or WP_062592232.1 or WP_062594398.1 or WP_062597298.1
   Rhea 20001, 20002; KEGG R01333; MetaNetX MNXR100060

4. 2-amino-4-hydroxy-6-hydroxymethyldihydropteridine diphosphokinase (HPPK)
   2 Amino 4 hydroxy 6 hydroxymethyl 7 8 dihydropteridine + ATP → 2 Amino 4 hydroxy 6 hydroxymethyl 7 8 dihydropteridine diphosphate + AMP + H+  (cytosol)
   Genes: WP_062592939.1
   MetaNetX MNXR138523

5. Dihydropteroate synthase (FOLD3), EC 2.5.1.15
   2 Amino 4 hydroxy 6 hydroxymethyl 7 8 dihydropteridine diphosphate + 4-Aminobenzoate → Dihydropteroate + Diphosphate  (cytosol)
   Genes: WP_062592936.1
   MetaNetX MNXR143108

6. Aminomethyltransferase (FOMETRi), EC 2.1.2.10
   5-Formyltetrahydrofolate + H+ → H2O + 5,10-Methenyltetrahydrofolate  (cytosol)
   Genes: WP_062593075.1 or WP_062595999.1
   Rhea 34767, 34768; KEGG R02300; MetaNetX MNXR99614

7. Methenyltetrahydrofolate cyclohydrolase (MTHFC), EC 1.5.1.15, 3.5.4.9
   H2O + 5,10-Methenyltetrahydrofolate ⇌ 10-Formyltetrahydrofolate + H+  (cytosol)
   Genes: WP_062595553.1
   Rhea 23700, 23701; KEGG R01655; MetaNetX MNXR101748

8. Formyltetrahydrofolate deformylase (FTHFD), EC 3.5.1.10
   10-Formyltetrahydrofolate + H2O → Formate + H+ + 5,6,7,8-Tetrahydrofolate  (cytosol)
   Genes: WP_062595941.1
   Rhea 19833, 19834; KEGG R00944; MetaNetX MNXR99669

9. Glycine Cleavage System (GLYCL), EC 1.4.4.2, 1.8.1.4, 2.1.2.10
   Glycine + NAD+ + 5,6,7,8-Tetrahydrofolate → CO2 + 5,10-Methylenetetrahydrofolate + NADH + Ammonium  (cytosol)
   Genes: WP_062593452.1 or (WP_062473564.1 and WP_062593452.1) or (WP_062473564.1 and WP_062593075.1 and WP_062593452.1)
   Rhea 27758, 27759; KEGG R01221; MetaNetX MNXR100330

10. Methylenetetrahydrofolate dehydrogenase (NADP) (MTHFD), EC 1.5.1.5
   5,10-Methylenetetrahydrofolate + NADP+ ⇌ 5,10-Methenyltetrahydrofolate + NADPH  (cytosol)
   Genes: WP_062595553.1
   Rhea 22812, 22813; KEGG R01220; MetaNetX MNXR101749

11. Tetrahydrofolate aminomethyltransferase (THFAT), EC 2.1.2.10
   H2O + 5,10-Methenyltetrahydrofolate → 5-Formyltetrahydrofolate + H+  (cytosol)
   Genes: WP_062596701.1
   Rhea 34767, 34768; KEGG R02300; MetaNetX MNXR99614

12. 5 formethyltetrahydrofolate cyclo ligase (FTHFCL), EC 6.3.3.2
   5-Formyltetrahydrofolate + ATP → ADP + 5,10-Methenyltetrahydrofolate + Phosphate  (cytosol)
   Genes: WP_062595999.1
   Rhea 10488, 10489; KEGG R02301; MetaNetX MNXR99668

13. Methylenetetrahydrofolate dehydrogenase  NAD (MTHFD2i), EC 1.5.1.15
   5,10-Methylenetetrahydrofolate + NAD+ → 5,10-Methenyltetrahydrofolate + NADH  (cytosol)
   Genes: WP_062596913.1
   Rhea 22892, 22893; KEGG R01218; MetaNetX MNXR101750

14. 5,10-methylenetetrahydrofolate reductase (NADH) (MTHFR2), EC 1.5.1.20
   2 H+ + 5,10-Methylenetetrahydrofolate + NADH → 5-Methyltetrahydrofolate + NAD+  (cytosol)
   Genes: WP_062592430.1 or WP_062595632.1
   Rhea 19821, 19822; KEGG R07168; MetaNetX MNXR101751

15. 5 10 methylenetetrahydrofolatereductase  NADPH (MTHFR3), EC 1.5.1.20
   2 H+ + 5,10-Methylenetetrahydrofolate + NADPH → 5-Methyltetrahydrofolate + NADP+  (cytosol)
   Genes: WP_062595632.1
   Rhea 19817, 19818; KEGG R01224; MetaNetX MNXR101752

Genes: WP_062596925.1, WP_062592936.1, WP_062592529.1, WP_062593075.1, WP_062595999.1, WP_062595941.1, WP_062591749.1, WP_062592232.1, WP_062594398.1, WP_062597298.1, WP_062593452.1, WP_062473564.1, WP_062592939.1, WP_062595553.1, WP_062596913.1, WP_062592430.1, WP_062595632.1, WP_062596701.1